Citrate cycle (TCA cycle) in an organism or community that the file does not name
Subsystem of bin2.mdl (vicru93/Community-scale-metabolic-modelling-in-AD), a genome-scale metabolic model of an organism or community that the file does not name. It holds 3 reactions and 2 genes.
The model file names no subsystems; reactions are grouped by the subsystem or pathway that their identifiers have in BiGG, VMH, KEGG or MetaCyc, so a group may be only a fragment of its pathway.

1. 2-oxoglutarate:ferredoxin oxidoreductase (decarboxylating), EC 1.2.7.3
   CoA + 2-Oxoglutarate + 2 Oxidizedferredoxin → CO2 + H+ + Succinyl-CoA + 2 Reducedferredoxin  (cytosol)
   Genes: bin2_SPAdes_re-assembly_contigs.fa_assembly.RAST.CDS.226 and bin2_SPAdes_re-assembly_contigs.fa_assembly.RAST.CDS.227
   KEGG R01197; MetaNetX MNXR106859

2. acetyl-CoA:oxaloacetate C-acetyltransferase [(pro-S)-carboxymethyl-forming, ADP-phosphorylating], EC 2.3.3.8
   Citrate + ATP + CoA → ADP + Phosphate + Acetyl-CoA + Oxaloacetate  (cytosol)
   Rhea 21162, 21163; KEGG R00352; MetaNetX MNXR95268

3. Succinate:CoA ligase (GDP-forming), EC 6.2.1.4
   CoA + Succinate + GTP → Phosphate + GDP + Succinyl-CoA  (cytosol)
   Rhea 22123; KEGG R00432; MetaNetX MNXR104637